# Cardiolipin Biosynthesis CL(20:4(5Z,8Z,11Z,14Z)/20:5(5Z,8Z,11Z,14Z,17Z)/20:3(11Z,14Z,17Z)/14:0) (SMP0337894)

Organism: Mus musculus
Category: Metabolite Pathway / Metabolic

## Description
Cardiolipin (CL) is an important component of the inner mitochondrial membrane where it constitutes about 20% of the total lipid composition. It is essential for the optimal function of numerous enzymes that are involved in mitochondrial energy metabolism (Wikipedia). Cardiolipin biosynthesis occurs mainly in the mitochondria, but there also exists an alternative synthesis route for CDP-diacylglycerol that takes place in the endoplasmic reticulum. This second route may supplement this pathway. All membrane-localized enzymes are coloured dark green in the image. First, dihydroxyacetone phosphate (or glycerone phosphate) from glycolysis is used by the cytosolic enzyme glycerol-3-phosphate dehydrogenase [NAD(+)] to synthesize sn-glycerol 3-phosphate. Second, the mitochondrial outer membrane enzyme glycerol-3-phosphate acyltransferase esterifies an acyl-group to the sn-1 position of sn-glycerol 3-phosphate to form 1-acyl-sn-glycerol 3-phosphate (lysophosphatidic acid or LPA). Third, the enzyme 1-acyl-sn-glycerol-3-phosphate acyltransferase converts LPA into phosphatidic acid (PA or 1,2-diacyl-sn-glycerol 3-phosphate) by esterifying an acyl-group to the sn-2 position of the glycerol backbone. PA is then transferred to the inner mitochondrial membrane to continue cardiolipin synthesis. Fourth, magnesium-dependent phosphatidate cytidylyltransferase catalyzes the conversion of PA into CDP-diacylglycerol. Fifth, CDP-diacylglycerol--glycerol-3-phosphate 3-phosphatidyltransferase synthesizes phosphatidylglycerophosphate (PGP). Sixth, phosphatidylglycerophosphatase and protein-tyrosine phosphatase dephosphorylates PGP to form phosphatidylglycerol (PG). Last, cardiolipin synthase catalyzes the synthesis of cardiolipin by transferring a phosphatidyl group from a second CDP-diacylglycerol to PG. It requires a divalent metal cation cofactor.

## References
PMID 3027100, PMID 3755721, PMID 3015943, PMID 1721057, PMID 16682971, PMID 16141072